Pathway: Nicotinate and nicotinamide metabolism - Streptococcus agalactiae ILRI005
KEGG pathway sagi00760
Organism: Streptococcus agalactiae ILRI005 (Prokaryotes > Bacteria > Bacilli > Streptococcus)
Genes are placed on KEGG's reference pathway by orthology. The organism may not use every step.
Class: Metabolism > Metabolism of cofactors and vitamins

## Reactions
* Nicotinate D-ribonucleotide <=> Deamino-NAD+. ATP + Nicotinate D-ribonucleotide <=> Diphosphate + Deamino-NAD+ (R03005, EC 2.7.7.18). Catalysed by nicotinate-nucleotide adenylyltransferase: MSA_17860.
* Deamino-NAD+ => NAD+. ATP + Deamino-NAD+ + Ammonia <=> AMP + Diphosphate + NAD+ (R00189, EC 6.3.1.5). Catalysed by NAD+ synthase: MSA_3620.
* Succinate semialdehyde => Succinate. Succinate semialdehyde + NAD+ + H2O <=> Succinate + NADH + H+ (R00713, EC 1.2.1.16). Catalysed by succinate-semialdehyde dehydrogenase / glutarate-semialdehyde dehydrogenase: MSA_12410.
* Succinate semialdehyde => Succinate. Succinate semialdehyde + NADP+ + H2O <=> Succinate + NADPH + H+ (R00714, EC 1.2.1.16, 1.2.1.79). Catalysed by succinate-semialdehyde dehydrogenase / glutarate-semialdehyde dehydrogenase: MSA_12410.
* Nicotinate D-ribonucleotide <=> Nicotinate. Nicotinate D-ribonucleotide + Diphosphate + ADP + Orthophosphate <=> Nicotinate + 5-Phospho-alpha-D-ribose 1-diphosphate + ATP + H2O + H+ (R01724, EC 6.3.4.21). Catalysed by nicotinate phosphoribosyltransferase: MSA_3610.
* Nicotinate D-ribonucleoside <=> Nicotinate. Nicotinate D-ribonucleoside + Orthophosphate <=> Nicotinate + alpha-D-Ribose 1-phosphate + H+ (R02295, EC 2.4.2.1). Catalysed by purine-nucleoside phosphorylase: Purine nucleoside phosphorylase (MSA_13030); purine-nucleoside phosphorylase: MSA_13010.
* Nicotinamide D-ribonucleotide <=> NAD+. ATP + Nicotinamide D-ribonucleotide <=> Diphosphate + NAD+ (R00137, EC 2.7.7.18). Catalysed by nicotinate-nucleotide adenylyltransferase: MSA_17860.
* NAD+ => NADP+. ATP + NAD+ <=> ADP + NADP+ (R00104, EC 2.7.1.23). Catalysed by NAD+ kinase: MSA_12120.
* Nicotinamide-beta-riboside <=> Nicotinamide. Nicotinamide-beta-riboside + Orthophosphate <=> Nicotinamide + alpha-D-Ribose 1-phosphate (R02294, EC 2.4.2.1). Catalysed by purine-nucleoside phosphorylase: Purine nucleoside phosphorylase; purine-nucleoside phosphorylase: MSA_13010.
